726.440 (emmamglass/PATHGENN): Riboflavin metabolism
Organism: Haemophilus haemolyticus
10 reactions and 10 genes.
The model file names no subsystems; reactions are grouped by the subsystem or pathway that their identifiers have in BiGG, VMH, KEGG or MetaCyc, so a group may be only a fragment of its pathway.
The model names genes by KEGG entries, such as hay:C3V42_03245. These are probably homologs, not this organism's own genes.

1. 5-Amino-6-(5-Phosphoribitylamino)Uracil:Nadp+ 1'-Oxidoreductase, EC 1.1.1.193
   5-Amino-6--5-phosphoribitylaminouracil + NADP ⇌ NADPH + H+ + 5-Amino-6--5-phosphoribosylaminouracil  (cytosol)
   Genes: hay:C3V42_03245

2. 5-amino-6-(5-phosphoribitylamino)uracil phosphatase, EC 3.1.3.-, 3.1.3.104
   H2O + 5-Amino-6--5-phosphoribitylaminouracil → Phosphate + 4--1-D-Ribitylamino-5-aminouracil  (cytosol)
   Genes: fpd:CTM68_09610 or tab:CIG75_05160

3. 5-amino-6-(D-ribitylamino)uracil butanedionetransferase, EC 2.5.1.78
   4--1-D-Ribitylamino-5-aminouracil + 3-4-dihydroxy-2-butanone4-phosphate → 2 H2O + Phosphate + H+ + 6-7-Dimethyl-8--1-D-ribityllumazine  (cytosol)
   Genes: hif:HIBPF_08480

4. 6,7-Dimethyl-8-(1-D-ribityl)lumazine:6,7-dimethyl-8-(1-D-ribityl), EC 2.5.1.9
   H+ + 2 6-7-Dimethyl-8--1-D-ribityllumazine → Riboflavin + 4--1-D-Ribitylamino-5-aminouracil  (cytosol)
   Genes: hay:C3V42_07810

5. ATP:riboflavin 5'-phosphotransferase, EC 2.7.1.26
   ATP + Riboflavin ⇌ ADP + FMN  (cytosol)
   Genes: hie:R2846_1346 or sbr:SY1_23010

6. Fmn Hydrolase, EC 3.1.3.-, 3.1.3.102, 3.1.3.2
   H2O + FMN → Phosphate + H+ + Riboflavin  (cytosol)
   Genes: hhz:NCTC10839_00378

7. ATP:FMN adenylyltransferase, EC 2.7.7.2
   ATP + FMN → PPi + FAD  (cytosol)
   Genes: hie:R2846_1346 or sbr:SY1_23010

8. 3,4-Dihydroxy-2-butanone 4-phosphate synthase, EC 4.1.99.12
   D-Ribulose5-phosphate → Formate + H+ + 3-4-dihydroxy-2-butanone4-phosphate  (cytosol)
   Genes: hay:C3V42_02950

9. GTP 7,8-8,9-dihydrolase (diphosphate-forming), EC 3.5.4.25
   3 H2O + GTP → PPi + Formate + 3 H+ + 2,5-Diamino-6-(5'-phosphoribosylamino)-4-pyrimidineone  (cytosol)
   Genes: hin:HI0212

10. 2,5-Diamino-6-hydroxy-4-(5-phosphoribosylamino)-pyrimidine 2-aminohydrolase, EC 3.5.4.26
   2,5-Diamino-6-(5'-phosphoribosylamino)-4-pyrimidineone + H2O + H+ → 5-Amino-6--5-phosphoribosylaminouracil + NH3  (cytosol)
   Genes: hay:C3V42_03245